Lactobacillus casei strain W16 (Tjmoutinho/Lactobacillus): Pentose phosphate pathway
Organism: Lacticaseibacillus casei
18 reactions and 23 genes.
The model file names no subsystems; reactions are grouped by the subsystem or pathway that their identifiers have in BiGG, VMH, KEGG or MetaCyc, so a group may be only a fragment of its pathway.

1. beta-D-Glucose:NAD+ 1-oxoreductase (rxn01108_c), EC 1.1.1.118, 1.1.1.47
   NAD + beta-D-Glucose <=> NADH + H+ + Gluconolactone  (cytosol)
   Genes: 1582__SBML_DOTUSBML_DOT__peg_._2741 or 1582__SBML_DOTUSBML_DOT__peg_._2741

2. beta-D-Glucose:NADP+ 1-oxoreductase (rxn01109_c), EC 1.1.1.119, 1.1.1.47
   NADP + beta-D-Glucose <=> NADPH + H+ + Gluconolactone  (cytosol)
   Genes: 1582__SBML_DOTUSBML_DOT__peg_._2741 or 1582__SBML_DOTUSBML_DOT__peg_._2741

3. ATP:D-ribose 5-phosphotransferase (rxn00772_c), EC 2.7.1.15
   ATP + D-Ribose <=> ADP + H+ + ribose-5-phosphate  (cytosol)
   Genes: 1582__SBML_DOTUSBML_DOT__peg_._1948

4. ATP:D-ribose-5-phosphate diphosphotransferase (rxn00770_c), EC 2.7.6.1
   ATP + ribose-5-phosphate <=> AMP + H+ + PRPP  (cytosol)
   Genes: 1582__SBML_DOTUSBML_DOT__peg_._1672 or 1582__SBML_DOTUSBML_DOT__peg_._818

5. D-Ribose 1,5-phosphomutase (rxn00778_c), EC 5.4.2.2, 5.4.2.7
   Ribose 1-phosphate <=> ribose-5-phosphate  (cytosol)
   Genes: 1582__SBML_DOTUSBML_DOT__peg_._1990 or (1582__SBML_DOTUSBML_DOT__peg_._1682 or 1582__SBML_DOTUSBML_DOT__peg_._2458)

6. ATP:2-dehydro-3-deoxy-D-gluconate 6-phosphotransferase (rxn01123_c), EC 2.7.1.178, 2.7.1.45
   ATP + 2-keto-3-deoxygluconate <=> ADP + H+ + 2-Keto-3-deoxy-6-phosphogluconate  (cytosol)
   Genes: 1582__SBML_DOTUSBML_DOT__peg_._1033 or 1582__SBML_DOTUSBML_DOT__peg_._1957

7. 2-dehydro-3-deoxy-D-gluconate-6-phosphate D-glyceraldehyde-3-phosphate-lyase (rxn03884_c), EC 4.1.2.-, 4.1.2.14
   2-Keto-3-deoxy-6-phosphogluconate <=> Pyruvate + Glyceraldehyde3-phosphate  (cytosol)
   Genes: (1582__SBML_DOTUSBML_DOT__peg_._2041 or 1582__SBML_DOTUSBML_DOT__peg_._2742) and (1582__SBML_DOTUSBML_DOT__peg_._2041 or 1582__SBML_DOTUSBML_DOT__peg_._2742)

8. sedoheptulose-7-phosphate:D-glyceraldehyde-3-phosphate glyceronetransferase (rxn01333_c), EC 2.2.1.2
   Glyceraldehyde3-phosphate + Sedoheptulose7-phosphate <=> D-fructose-6-phosphate + D-Erythrose4-phosphate  (cytosol)
   Genes: 1582__SBML_DOTUSBML_DOT__peg_._2716

9. 2-deoxy-D-ribose-5-phosphate acetaldehyde-lyase (D-glyceraldehyde-3-phosphate-forming) (rxn00784_c), EC 4.1.2.4
   deoxyribose-5-phosphate <=> Acetaldehyde + Glyceraldehyde3-phosphate  (cytosol)
   Genes: 1582__SBML_DOTUSBML_DOT__peg_._1632 or 1582__SBML_DOTUSBML_DOT__peg_._1991

10. ATP:(R)-glycerate 2-phosphotransferase (rxn08647_c), EC 2.7.1.-, 2.7.1.165, 2.7.1.31
   ATP + Glycerate <=> ADP + H+ + 2-Phospho-D-glycerate  (cytosol)
   Genes: 1582__SBML_DOTUSBML_DOT__peg_._2554

11. 2-Deoxy-D-ribose 1-phosphate 1,5-phosphomutase (rxn01986_c), EC 5.4.2.7
   deoxyribose-1-phosphate <=> deoxyribose-5-phosphate  (cytosol)
   Genes: 1582__SBML_DOTUSBML_DOT__peg_._1990

12. Deoxyribokinase (rxn01987_c), EC 2.7.1.15
   ADP + H+ + deoxyribose-5-phosphate <=> ATP + Thyminose  (cytosol)
   Genes: 1582__SBML_DOTUSBML_DOT__peg_._1948

13. ATP:D-Gluconate 6-phosphotransferase (rxn01275_c), EC 2.7.1.12
   ATP + GLCN <=> ADP + H+ + 6-Phospho-D-gluconate  (cytosol)
   Genes: 1582__SBML_DOTUSBML_DOT__peg_._219 or 1582__SBML_DOTUSBML_DOT__peg_._219

14. 6-Phospho-D-gluconate:NADP+ 2-oxidoreductase (decarboxylating) (rxn01115_c), EC 1.1.1.351, 1.1.1.44
   NADP + 6-Phospho-D-gluconate => NADPH + CO2 + D-Ribulose5-phosphate  (cytosol)
   Genes: 1582__SBML_DOTUSBML_DOT__peg_._220 or 1582__SBML_DOTUSBML_DOT__peg_._81

15. D-Ribulose-5-phosphate 3-epimerase (rxn01116_c), EC 5.1.3.1
   D-Ribulose5-phosphate <=> D-Xylulose5-phosphate  (cytosol)
   Genes: 1582__SBML_DOTUSBML_DOT__peg_._142 or 1582__SBML_DOTUSBML_DOT__peg_._2388

16. D-Xylulose 5-phosphate D-glyceraldehyde-3-phosphate-lyase (adding phosphate; acetyl-phosphate-forming) (rxn01187_c), EC 4.1.2.22, 4.1.2.9
   Phosphate + D-Xylulose5-phosphate => H2O + Glyceraldehyde3-phosphate + Acetylphosphate  (cytosol)
   Genes: 1582__SBML_DOTUSBML_DOT__peg_._279

17. beta-D-Glucose-6-phosphate:NADP+ 1-oxoreductase (rxn01975_c), EC 1.1.1.49
   NADP + beta-D-Glucose 6-phosphate <=> NADPH + H+ + 6-phospho-D-glucono-1-5-lactone  (cytosol)
   Genes: 1582__SBML_DOTUSBML_DOT__peg_._851

18. 6-Phospho-D-glucono-1,5-lactone lactonohydrolase (rxn01476_c), EC 3.1.1.31
   H2O + 6-phospho-D-glucono-1-5-lactone => H+ + 6-Phospho-D-gluconate  (cytosol)
   Genes: 1582__SBML_DOTUSBML_DOT__peg_._573

Genes: 1582__SBML_DOTUSBML_DOT__peg_._2741, 1582__SBML_DOTUSBML_DOT__peg_._2041, 1582__SBML_DOTUSBML_DOT__peg_._2742, 1582__SBML_DOTUSBML_DOT__peg_._1948, 1582__SBML_DOTUSBML_DOT__peg_._1033, 1582__SBML_DOTUSBML_DOT__peg_._1957, 1582__SBML_DOTUSBML_DOT__peg_._142, 1582__SBML_DOTUSBML_DOT__peg_._2388, 1582__SBML_DOTUSBML_DOT__peg_._2554, 1582__SBML_DOTUSBML_DOT__peg_._573, 1582__SBML_DOTUSBML_DOT__peg_._2716, 1582__SBML_DOTUSBML_DOT__peg_._1990, 1582__SBML_DOTUSBML_DOT__peg_._1632, 1582__SBML_DOTUSBML_DOT__peg_._1991, 1582__SBML_DOTUSBML_DOT__peg_._1672, 1582__SBML_DOTUSBML_DOT__peg_._818, 1582__SBML_DOTUSBML_DOT__peg_._220, 1582__SBML_DOTUSBML_DOT__peg_._81, 1582__SBML_DOTUSBML_DOT__peg_._279, 1582__SBML_DOTUSBML_DOT__peg_._219, 1582__SBML_DOTUSBML_DOT__peg_._851, 1582__SBML_DOTUSBML_DOT__peg_._1682, 1582__SBML_DOTUSBML_DOT__peg_._2458